Steroid biosynthesis in Francisella tularensis subsp. tularensis SCHU S4
Subsystem of 177416.18 (emmamglass/Bacterial_Pathogens_GENRE_Database), a genome-scale metabolic model of Francisella tularensis subsp. tularensis SCHU S4. It holds 4 reactions and 1 gene.
The model file names no subsystems; reactions are grouped by the subsystem or pathway that their identifiers have in BiGG, VMH, KEGG or MetaCyc, so a group may be only a fragment of its pathway.
The model names genes by KEGG entries, such as hch:HCH_01597. These are probably homologs, not this organism's own genes.

1. 5alpha-cholest-7-en-3beta-ol, NAD(P)H:oxygen 5-oxidoreductase, EC 1.14.21.6
   Episterol + NADP <-> 5-Dehydroepisterol + NADPH + H+  (cytosol)
   Genes: hch:HCH_01597

2. R07491, EC 1.14.21.6, 1.3.3.-
   Episterol <-> 2 H+ + 5-Dehydroepisterol  (cytosol)
   Genes: hch:HCH_01597

3. rxn07317, EC 1.14.21.6
   delta7-Avenasterol <-> 5-Dehydroavenasterol + 2 H+  (cytosol)
   Genes: hch:HCH_01597

4. Delta7-Sterol-C5(6)-Desaturase, EC 1.14.21.6
   Lathosterol + NADPH + O2 + H+ -> Provitamin D3 + 2 H2O + NADP  (cytosol)
   Genes: hch:HCH_01597